One subsystem of EMBL GEMs Vibrio cholerae O1 biovar El Tor str N16961, a genome-scale metabolic model of Vibrio cholerae O1 biovar El Tor str N16961: 16 reactions and 15 genes.
The model file names no subsystems; reactions are grouped by the subsystem or pathway that their identifiers have in BiGG, VMH, KEGG or MetaCyc, so a group may be only a fragment of its pathway.

1. Dihydroxy-acid dehydratase (2,3-dihydroxy-3-methylbutanoate), EC 4.2.1.9
   (R)-2,3-Dihydroxy-3-methylbutanoate -> 3-Methyl-2-oxobutanoate + H2O  (cytosol)
   Genes: NP_229687.1

2. 2-isopropylmalate synthase, EC 2.3.3.13
   3-Methyl-2-oxobutanoate + Acetyl-CoA + H2O -> 3-Carboxy-3-hydroxy-4-methylpentanoate + Coenzyme A + H+  (cytosol)
   Genes: NP_232119.1

3. 2-isopropylmalate hydratase, EC 4.2.1.33
   2-Isopropylmaleate + H2O <-> 3-Carboxy-3-hydroxy-4-methylpentanoate  (cytosol)
   Genes: NP_232121.1 and NP_232122.1

4. Valine transaminase, EC 2.6.1.6
   2-Oxoglutarate + L-Valine <-> 3-Methyl-2-oxobutanoate + L-Glutamate  (cytosol)
   Genes: NP_229688.1

5. Valine-pyruvate aminotransferase, EC 2.6.1.66
   3-Methyl-2-oxobutanoate + L-Alanine -> Pyruvate + L-Valine  (cytosol)
   Genes: NP_229678.1

6. 2-aceto-2-hydroxybutanoate synthase, EC 2.2.1.6
   2-Oxobutanoate + H+ + Pyruvate -> (S)-2-Aceto-2-hydroxybutanoate + CO2  (cytosol)
   Genes: NP_231230.1 or (NP_229689.1 and NP_229690.1) or (NP_232111.1 and NP_232112.1)

7. Ketol-acid reductoisomerase (2-Acetolactate), EC 1.1.1.86
   (S)-2-Aceto-2-hydroxybutanoate + H+ + Nicotinamide adenine dinucleotide phosphate - reduced <-> (R)-2,3-Dihydroxy-3-methylpentanoate + Nicotinamide adenine dinucleotide phosphate  (cytosol)
   Genes: NP_229819.1

8. Dihydroxy-acid dehydratase (2,3-dihydroxy-3-methylpentanoate), EC 4.2.1.9
   (R)-2,3-Dihydroxy-3-methylpentanoate -> (S)-3-Methyl-2-oxopentanoate + H2O  (cytosol)
   Genes: NP_229687.1

9. Isoleucine transaminase, EC 2.6.1.42
   2-Oxoglutarate + L-Isoleucine <-> (S)-3-Methyl-2-oxopentanoate + L-Glutamate  (cytosol)
   Genes: NP_229688.1

10. Leucine transaminase (irreversible), EC 2.6.1.67
   4-Methyl-2-oxopentanoate + L-Glutamate -> 2-Oxoglutarate + L-Leucine  (cytosol)
   Genes: NP_229688.1

11. Acetolactate synthase, EC 2.2.1.6
   H+ + 2 Pyruvate -> (S)-2-Acetolactate + CO2  (cytosol)
   Genes: NP_231230.1 or (NP_229689.1 and NP_229690.1) or (NP_232111.1 and NP_232112.1)

12. Ketol-acid reductoisomerase (2,3-dihydroxy-3-methylbutanoate), EC 1.1.1.86
   (R)-2,3-Dihydroxy-3-methylbutanoate + Nicotinamide adenine dinucleotide phosphate <-> (S)-2-Acetolactate + H+ + Nicotinamide adenine dinucleotide phosphate - reduced  (cytosol)
   Genes: NP_229819.1

13. 3-isopropylmalate dehydrogenase, EC 1.1.1.85
   3-Carboxy-2-hydroxy-4-methylpentanoate + Nicotinamide adenine dinucleotide -> 3-Carboxy-4-methyl-2-oxopentanoate + H+ + Nicotinamide adenine dinucleotide - reduced  (cytosol)
   Genes: NP_232120.1

14. 2-Oxo-4-methyl-3-carboxypentanoate decarboxylation, EC 1.1.1.85
   3-Carboxy-4-methyl-2-oxopentanoate + H+ -> 4-Methyl-2-oxopentanoate + CO2  (cytosol)
   Genes: NP_232120.1 (can also be spontaneous)

15. 3-isopropylmalate dehydratase, EC 4.2.1.33
   3-Carboxy-2-hydroxy-4-methylpentanoate <-> 2-Isopropylmaleate + H2O  (cytosol)
   Genes: NP_232121.1 and NP_232122.1

16. L-threonine deaminase, EC 4.3.1.19
   L-Threonine -> 2-Oxobutanoate + Ammonium  (cytosol)
   Genes: NP_229686.1 or NP_230945.1

Subsystem: Valine, leucine, and isoleucine metabolism